Organism: Legionella pneumophila str. Corby
Category: Metabolite Pathway / Metabolic
Propagated by homology from SMP0653534

Summary:
The metabolism of 1-Acyl-sn-glycero-3-phosphoethanolamine compounds represents a tightly coordinated sequence of biosynthetic and degradative processes that connect lipid metabolism with central carbon pathways such as glycolysis. The pathway typically begins with the formation of glycerol 3-phosphate, generated through the NADPH-dependent reduction of dihydroxyacetone phosphate (DHAP) by glycerol-3-phosphate dehydrogenase, linking the lipid pathway to glycolytic intermediates. This glycerol 3-phosphate then serves as a foundational scaffold for phospholipid biosynthesis. In the first acylation step, glycerol-3-phosphate acyltransferase transfers an acyl group from a corresponding acyl-CoA (such as lauroyl-, myristoyl-, or palmitoyl-CoA) to the sn-1 position, producing a lysophosphatidic acid (LysoPA) species. A second acyl chain, typically unsaturated, is added at the sn-2 position by 1-acylglycerol-3-phosphate O-acyltransferase, forming a fully acylated phosphatidic acid (PA). This PA is then activated by CDP-diglyceride synthetase using cytidine triphosphate (CTP) to yield CDP-diacylglycerol (CDP-DG), a key intermediate in the biosynthesis of phospholipids. Through the action of phosphatidylserine synthase, L-serine is incorporated to form phosphatidylserine (PS), which is subsequently decarboxylated by phosphatidylserine decarboxylase to produce phosphatidylethanolamine (PE). This PE can then undergo N-acylation of its ethanolamine headgroup, catalyzed by phospholipase A1, which transfers an additional acyl group (often saturated) from an acyl-CoA to form 1-Acyl-sn-glycero-3-phosphoethanolamine (N-acyl-PE). At this point, the N-acyl-PE molecule may function as a membrane-associated signaling or structural lipid. However, it can also be routed back into central metabolism. Glycerophosphoryl diester phosphodiesterase hydrolyzes the compound to yield 1-acyl-sn-glycerol 3-phosphate, ethanolamine, and a proton. The liberated ethanolamine is further catabolized by ethanolamine ammonia-lyase, which converts it into acetaldehyde and ammonia. Acetaldehyde is then oxidized by acetaldehyde dehydrogenase in the presence of NAD⁺ and Coenzyme A to form acetyl-CoA, a core metabolic intermediate that feeds directly into the TCA cycle or glycolysis via the acetyl-CoA.

Pathway: 2-Acyl-sn-glycero-3-phosphoglycerol (N-C14:1) metabolism (SMP0710952)